# Sulfur cycle - Dictyoglomus thermophilum
KEGG pathway dth01320
Organism: Dictyoglomus thermophilum (Prokaryotes > Bacteria > Dictyoglomota > Dictyoglomus)
Derived from the reference map by orthology, which does not show that the pathway is active here.
Class: Pathway map

Reactions
* Hydrogen sulfide => L-Cysteine. O-Acetyl-L-serine + Hydrogen sulfide <=> L-Cysteine + Acetate (R00897, EC 2.5.1.47). Catalysed by cysteine synthase: cysK (DICTH_1733).

Modules complete in this genome
* Cysteine biosynthesis, serine => cysteine (M00021)
